Gut microbiome atlas model msp_1188: D-Arginine and D-ornithine metabolism
Organism: Ruminococcaceae bacterium CIM:MAG 577 (metagenomic species pangenome msp_1188)
3 reactions.
The model file names no subsystems; reactions are grouped by the subsystem or pathway that their identifiers have in BiGG, VMH, KEGG or MetaCyc, so a group may be only a fragment of its pathway.

1. D-Ornithine:oxygen oxidoreductase (deaminating), EC 1.4.3.3
   H2O + O2 + D-Ornithine -> NH3 + H2O2 + 2-Oxo-5-aminovalerate  (cytosol)

2. D-Arginine:oxygen oxidoreductase (deaminating), EC 1.4.3.3
   H2O + O2 + D-Arginine -> NH3 + H2O2 + 2-Oxo-5-guanidinopentanoate  (cytosol)

3. D-threo-2,4-diaminopentanoate:NADP+ oxidoreductase(phosphorylating), EC 1.2.1.12, 1.4.1.12
   H2O + NADP + 2,4-Diaminopentanoate <-> NADPH + NH3 + H+ + 2-Amino-4-oxopentanoate  (cytosol)